One subsystem of AGORA2 Bacillus mycoides AH621, a genome-scale metabolic model of Bacillus mycoides AH621, version 2.01: 14 reactions and 23 genes.

1. 2-Hydroxy-3-oxoadipate glyoxylate-lyase (carboxylating)
   2-Hydroxy-3-oxoadipate + CO2 <-> 2-Oxoglutarate + glyoxylate + H+  (cytosol)
   Genes: BCERE0007_RS22525 or WP_033715967.1

2. glu-L[c]:ferredoxin oxidoreductase (transaminating), EC 1.4.7.1
   Oxidized ferredoxin + 2 L-glutamate <-> 2-Oxoglutarate + Reduced ferredoxin + L-glutamine  (cytosol)
   Genes: 526972.3.4311_5.peg

3. Glyoxylate Oxidase
   glyoxylate + H2O + NAD+ -> 2 H+ + NADH + oxalate(2-)  (cytosol)
   Genes: WP_002166120.1 or BCERE0007_RS06075 or BCERE0007_RS16415 or WP_002012663.1

4. Glyoxylate:NADP+ oxidoreductase (CoA-oxalylating)
   CoA + glyoxylate + NADP+ <-> NADPH + oxalyl-CoA  (cytosol)
   Genes: WP_002010447.1 or WP_002014205.1

5. Glyoxylate synthase, reversible, EC 2.3.3.9
   CoA + H+ + L-malate <-> Acetyl-CoA + glyoxylate + H2O  (cytosol)
   Genes: 526972.3.1938_44.peg

6. Glycolate dehydrogenase (NAD), EC 1.1.1.26
   glyoxylate + H+ + NADH -> glycolate + NAD+  (cytosol)
   Genes: ((BCERE0007_RS06810 or BCERE0007_RS22695) and (BCERE0007_RS06810 or BCERE0007_RS22695)) or (BCERE0007_RS06810 or BCERE0007_RS22695)

7. Glycolaldehyde dehydrogenase, EC 1.2.1.21
   glycolaldehyde + H2O + NAD+ <-> glycolate + 2 H+ + NADH  (cytosol)

8. Glycolate oxidase, EC 1.1.3.15
   glycolate + O2 -> glyoxylate + Hydrogen peroxide  (cytosol)
   Genes: WP_033715704.1 or (BCERE0007_RS06455 and unknown gene)

9. Glycolate Dehydrogenase (NADP), EC 1.1.1.79
   glyoxylate + H+ + NADPH -> glycolate + NADP+  (cytosol)
   Genes: (BCERE0007_RS22695 or BCERE0007_RS06810) and (BCERE0007_RS22695 or BCERE0007_RS06810)

10. (R)-3-Hydroxybutanoyl-CoA:NADP+ oxidoreductase
   (R)-3-hydroxybutanoyl-CoA(4-) + NADP+ <-> Acetoacetyl-CoA + H+ + NADPH  (cytosol)
   Genes: (BCERE0007_RS06355 or WP_000250406.1) or (BCERE0007_RS06355 or WP_000250406.1)

11. Formate Dehydrogenase, EC 1.2.1.2
   Formate + NAD+ -> CO2 + NADH  (cytosol)
   Genes: (BCERE0007_RS02720 or BCERE0007_RS07945) or (BCERE0007_RS02715 or BCERE0007_RS07930)

12. Phosphoglycolate Phosphatase, EC 3.1.3.18
   2-phosphonatoglycolate(3-) + H2O -> glycolate + phosphate  (cytosol)
   Genes: BCERE0007_RS10120 or WP_002165895.1

13. tartronate semialdehyde reductase irreversible
   2-Hydroxy-3-oxopropanoate + H+ + NADH -> D-glycerate + NAD+  (cytosol)
   Genes: BCERE0007_RS18530 or BCERE0007_RS18530

14. tartronate semialdehyde reductase, NADP, EC 1.1.1.60
   2-Hydroxy-3-oxopropanoate + H+ + NADPH <-> D-glycerate + NADP+  (cytosol)
   Genes: BCERE0007_RS18530 or BCERE0007_RS18530

Subsystem: Glyoxylate and dicarboxylate metabolism